Sulfur relay system - Herbaspirillum seropedicae Z67
KEGG pathway hsz04122
Organism: Herbaspirillum seropedicae Z67 (Prokaryotes > Bacteria > Betaproteobacteria > Herbaspirillum)
The steps and any description are KEGG's general ones. This genome's genes are matched to them by orthology.
Class: Genetic Information Processing > Folding, sorting and degradation

Ubiquitin and ubiquitin-like proteins (Ubls) are signalling messengers that control many cellular functions, such as cell proliferation, apoptosis, and DNA repair. It is suggested that Ub-protein modification evolved from prokaryotic sulfurtransfer systems. Molybdenum cofactor (Moco) and thiamin are sulfur-containing cofactors whose biosynthesis includes a key sulfur transfer step that uses unique sulfur carrier proteins, MoaD and ThiS. Ubiquitin, MoaD, and ThiS are all structurally related proteins whose C-termini are activated through adenylation by homologous E1-like enzymes. s2T biosynthesis may share similar chemistry with Moco and thiamin synthesis. In Saccharomyces cerevisiae, Urm1 and Uba4 function as part of a ubl protein conjugation system, though they have sequence homology to bacterial sulfur-transfer enzymes and the ability to function in sulfur transfer.

Interactions and regulation (reference wiring, genes placed by orthology):
- Key: -> activation, -| inhibition, => induced expression, =| repressed expression, --- binding, -+- dissociation, ..> indirect effect, -/- lost interaction, ... state change.
- ACP92_07845 [iscS] group (ACP92_07845 [iscS], ACP92_14165 [iscS], ACP92_14335 [iscS], ACP92_15770 [iscS]) -> ACP92_19130 [TST]
- ACP92_07845 [iscS] group -> ACP92_18010 [tusA]
- ACP92_10470 [moaD] --- ACP92_00830 [moeB]
- ACP92_10470 [moaD] -> ACP92_10485 [MOCS2B]
- ACP92_07845 [iscS] group -> ACP92_00830 [moeB]

Genes:
- ACP92_07845: cysteine desulfurase [K04487; EC 2.8.1.7]
- ACP92_14165: cysteine desulfurase [K04487; EC 2.8.1.7]
- ACP92_14335: cysteine desulfurase [K04487; EC 2.8.1.7]
- ACP92_15770: cysteine desulfurase [K04487; EC 2.8.1.7]
- ACP92_19130: 3-mercaptopyruvate sulfurtransferase [K01011; EC 2.8.1.1, 2.8.1.2]
- ACP92_18010: response regulator SirA [K04085; EC 2.8.1.-]
- mnmA (ACP92_03470): tRNA 2-thiouridylase [K00566; EC 2.8.1.13]
- ACP92_10485: molybdenum cofactor biosynthesis protein MoaE [K03635; EC 2.8.1.12]
- ACP92_09390: molybdenum cofactor biosynthesis protein MoeA [K03639; EC 4.1.99.22]
- ACP92_18165: molybdenum cofactor biosynthesis protein MoaA [K03639; EC 4.1.99.22]
- ACP92_10470: molybdenum cofactor biosynthesis protein MoaD [K03636]
- ACP92_00830: molybdopterin biosynthesis protein MoeB [K21029; EC 2.7.7.80]
- moaC (ACP92_03300): molybdenum cofactor biosynthesis protein MoaC [K03637; EC 4.6.1.17]
- ACP92_09240: molybdenum cofactor biosynthesis protein MogA [K03831; EC 2.7.7.75]
- ACP92_02125: thiamine biosynthesis protein ThiS [K03154]
